A KEGG organism pathway
Organism: Ectobacillus sp. JY-23 (Prokaryotes > Bacteria > Bacilli > Ectobacillus) (part 6 of 7)
The steps and any description are KEGG's general ones. This genome's genes are matched to them by orthology.

Further reactions
P1,P4-Bis(5'-adenosyl)tetraphosphate <=> ADP. P1,P4-Bis(5'-adenosyl)tetraphosphate + H2O <=> 2 ADP (R00125, EC 3.6.1.41). Catalysed by bis(5'-nucleosyl)-tetraphosphatase (symmetrical): yqeK (MUG87_08205).
Adenosine <=> Adenine. Adenosine + H2O <=> Adenine + D-Ribose (R01245, EC 3.2.2.1). Catalysed by purine nucleosidase: MUG87_03400.
Adenosine <=> Adenine. Adenosine + Orthophosphate <=> Adenine + alpha-D-Ribose 1-phosphate (R01561, EC 2.4.2.1). Catalysed by purine-nucleoside phosphorylase: MUG87_07080; purine-nucleoside phosphorylase: deoD; purine-nucleoside/S-methyl-5'-thioadenosine phosphorylase / adenosine deaminase: pgeF.
AMP <=> Adenine. AMP + Diphosphate <=> Adenine + 5-Phospho-alpha-D-ribose 1-diphosphate (R00190, EC 2.4.2.7). Catalysed by adenine phosphoribosyltransferase: MUG87_08510.
dATP <=> dADP. dATP + Pyruvate <=> dADP + Phosphoenolpyruvate (R01138, EC 2.7.1.40). Catalysed by pyruvate kinase: pyk.
dADP <=> dAMP. ATP + dAMP <=> ADP + dADP (R01547, EC 2.7.4.3). Catalysed by adenylate kinase: MUG87_13330.
dAMP <=> Deoxyadenosine. dAMP + H2O <=> Deoxyadenosine + Orthophosphate (R02088, EC 3.1.3.5). Catalysed by 5'-nucleotidase: MUG87_07145.
Deoxyadenosine <=> Adenine. Deoxyadenosine + Orthophosphate <=> Adenine + 2-Deoxy-D-ribose 1-phosphate (R02557, EC 2.4.2.1). Catalysed by purine-nucleoside phosphorylase: MUG87_07080; purine-nucleoside phosphorylase: deoD.
dAMP <=> Deoxyadenosine. ATP + Deoxyadenosine <=> ADP + dAMP (R02089, EC 2.7.1.76). Catalysed by deoxyadenosine/deoxycytidine kinase: MUG87_12655.
Dimethyl sulfone <=> Methanesulfonic acid. Dimethyl sulfone + 2 Reduced FMN + 2 Oxygen <=> Methanesulfonic acid + Formaldehyde + 2 FMN + 2 H2O (R10203, EC 1.14.14.35). Catalysed by dimethylsulfone monooxygenase: MUG87_03480.
Methanesulfonic acid <=> Sulfite. Methanesulfonic acid + Reduced FMN + Oxygen <=> FMN + Sulfite + H2O + Formaldehyde (R10206, EC 1.14.14.34, 1.14.14.5). Catalysed by FMN reductase: ssuE (MUG87_18405); alkanesulfonate monooxygenase: ssuD (MUG87_16395), ssuD (MUG87_18920).
L-Methionine <=> Methanethiol. L-Methionine + H2O <=> Methanethiol + Ammonia + 2-Oxobutanoate (R00654, EC 4.4.1.11). Catalysed by methionine-gamma-lyase: megL (MUG87_09585).
L-Methionine <=> L-Methionine S-oxide. L-Methionine + Thioredoxin disulfide + H2O <=> L-Methionine S-oxide + Thioredoxin (R02025, EC 1.8.4.14). Catalysed by L-methionine (R)-S-oxide reductase: MUG87_09580.
Cob(I)yrinate a,c diamide <=> Adenosyl cobyrinate a,c diamide. Cob(I)yrinate a,c diamide + ATP <=> Adenosyl cobyrinate a,c diamide + Triphosphate (R05220, EC 2.5.1.17). Catalysed by cob(I)alamin adenosyltransferase: MUG87_05120.
1-(5'-Phosphoribosyl)-5-amino-4-imidazolecarboxamide <=> 5-Amino-4-imidazolecarboxyamide. 1-(5'-Phosphoribosyl)-5-amino-4-imidazolecarboxamide + Diphosphate <=> 5-Amino-4-imidazolecarboxyamide + 5-Phospho-alpha-D-ribose 1-diphosphate (R04378, EC 2.4.2.7). Catalysed by adenine phosphoribosyltransferase: MUG87_08510.
Inosine <=> Hypoxanthine. Inosine + H2O <=> Hypoxanthine + D-Ribose (R01770, EC 3.2.2.1). Catalysed by purine nucleosidase: MUG87_03400.
Hypoxanthine <=> Adenine. Adenine + H2O <=> Hypoxanthine + Ammonia (R01244, EC 3.5.4.2). Catalysed by adenine deaminase: ade (MUG87_14795).
Hypoxanthine <=> Deoxyinosine. Deoxyinosine + Orthophosphate <=> Hypoxanthine + 2-Deoxy-D-ribose 1-phosphate (R02748, EC 2.4.2.1). Catalysed by purine-nucleoside phosphorylase: MUG87_07080; purine-nucleoside phosphorylase: deoD.
IMP <=> Hypoxanthine. IMP + Diphosphate <=> Hypoxanthine + 5-Phospho-alpha-D-ribose 1-diphosphate (R01132, EC 2.4.2.8). Catalysed by hypoxanthine phosphoribosyltransferase: hpt.
Dimethylallyl diphosphate <=> tRNA containing 6-isopentenyladenosine. Dimethylallyl diphosphate + tRNA adenine <=> Diphosphate + tRNA containing 6-isopentenyladenosine (R01122, EC 2.5.1.75). Catalysed by tRNA dimethylallyltransferase: miaA (MUG87_05540).
3-Methyl-2-oxobutanoic acid <=> L-Valine. L-Valine + H2O + NAD+ <=> 3-Methyl-2-oxobutanoic acid + Ammonia + NADH + H+ (R01434, EC 1.4.1.9). Catalysed by leucine dehydrogenase: bcd (MUG87_07440).
3-Methyl-2-oxobutanoic acid <=> [Dihydrolipoyllysine-residue (2-methylpropanoyl)transferase] S-(2-methylpropanoyl)dihydrolipoyllysine. 3-Methyl-2-oxobutanoic acid + Enzyme N6-(lipoyl)lysine <=> [Dihydrolipoyllysine-residue (2-methylpropanoyl)transferase] S-(2-methylpropanoyl)dihydrolipoyllysine + CO2 (R01701, EC 1.2.4.4). Catalysed by 2-oxoisovalerate dehydrogenase E1 component subunit alpha: MUG87_07425; 2-oxoisovalerate dehydrogenase E1 component subunit beta: bfmBAB.
2-Oxobutanoate <=> Propanoyl-CoA. 2-Oxobutanoate + CoA <=> Propanoyl-CoA + Formate (R06987, EC 2.3.1.54). Catalysed by formate C-acetyltransferase: pflB.
2-Oxobutanoate <=> 2-(alpha-Hydroxypropyl)thiamine diphosphate. 2-Oxobutanoate + Thiamin diphosphate <=> 2-(alpha-Hydroxypropyl)thiamine diphosphate + CO2 (R10996, EC 1.2.4.4). Catalysed by 2-oxoisovalerate dehydrogenase E1 component subunit alpha: MUG87_07425; 2-oxoisovalerate dehydrogenase E1 component subunit beta: bfmBAB.
2-(alpha-Hydroxypropyl)thiamine diphosphate <=> Enzyme N6-(S-propyldihydrolipoyl)lysine. 2-(alpha-Hydroxypropyl)thiamine diphosphate + Enzyme N6-(lipoyl)lysine <=> Enzyme N6-(S-propyldihydrolipoyl)lysine + Thiamin diphosphate (R10997, EC 1.2.4.4). Catalysed by 2-oxoisovalerate dehydrogenase E1 component subunit alpha: MUG87_07425; 2-oxoisovalerate dehydrogenase E1 component subunit beta: bfmBAB.
(S)-3-Methyl-2-oxopentanoic acid <=> L-Isoleucine. L-Isoleucine + NAD+ + H2O <=> (S)-3-Methyl-2-oxopentanoic acid + Ammonia + NADH + H+ (R02196, EC 1.4.1.9). Catalysed by leucine dehydrogenase: bcd.
(S)-3-Methyl-2-oxopentanoic acid <=> [Dihydrolipoyllysine-residue (2-methylpropanoyl)transferase] S-(2-methylbutanoyl)dihydrolipoyllysine. (S)-3-Methyl-2-oxopentanoic acid + Enzyme N6-(lipoyl)lysine <=> [Dihydrolipoyllysine-residue (2-methylpropanoyl)transferase] S-(2-methylbutanoyl)dihydrolipoyllysine + CO2 (R04225, EC 1.2.4.4). Catalysed by 2-oxoisovalerate dehydrogenase E1 component subunit alpha: MUG87_07425; 2-oxoisovalerate dehydrogenase E1 component subunit beta: bfmBAB.
(S)-2-Methylbutanoyl-CoA <=> [Dihydrolipoyllysine-residue (2-methylpropanoyl)transferase] S-(2-methylbutanoyl)dihydrolipoyllysine. (S)-2-Methylbutanoyl-CoA + Enzyme N6-(dihydrolipoyl)lysine <=> CoA + [Dihydrolipoyllysine-residue (2-methylpropanoyl)transferase] S-(2-methylbutanoyl)dihydrolipoyllysine (R03174, EC 2.3.1.168). Catalysed by 2-oxoisovalerate dehydrogenase E2 component (dihydrolipoyl transacylase): MUG87_07415.
D-Fructose <=> D-Fructose 6-phosphate. ATP + D-Fructose <=> ADP + D-Fructose 6-phosphate (R00760, EC 2.7.1.4). Catalysed by fructokinase: MUG87_02850, MUG87_14730, MUG87_17680.
D-Fructose 1-phosphate <=> Glycerone phosphate. D-Fructose 1-phosphate <=> Glycerone phosphate + D-Glyceraldehyde (R02568, EC 4.1.2.13). Catalysed by fructose-bisphosphate aldolase, class II: MUG87_11800.
beta-D-Glucose <=> beta-D-Glucose 6-phosphate. ATP + beta-D-Glucose <=> ADP + beta-D-Glucose 6-phosphate (R01600, EC 2.7.1.2). Catalysed by glucokinase: MUG87_07885.
alpha-D-Glucose <=> Dextrin. Dextrin + H2O <=> D-Glucose + Dextrin (R01791, EC 3.2.1.10). Catalysed by oligo-1,6-glucosidase: MUG87_03375.
alpha-D-Glucose 6-phosphate <=> alpha-D-Glucose. Protein N(pi)-phospho-L-histidine + D-Glucose <=> Protein histidine + alpha-D-Glucose 6-phosphate (R02738, EC 2.7.1.199). Catalysed by sugar PTS system EIIA component: MUG87_11685; glucose PTS system EIICBA or EIICB component: ptsG (MUG87_06930).
CTP <=> CMP. CTP + H2O <=> CMP + Diphosphate (R00515, EC 3.6.1.-). Catalysed by nucleoside triphosphate pyrophosphatase: MUG87_08705.
CMP <=> Cytidine. CMP + H2O <=> Cytidine + Orthophosphate (R00511, EC 3.1.3.5). Catalysed by 5'-nucleotidase: MUG87_07145.
Cytidine <=> Uridine. Cytidine + H2O <=> Uridine + Ammonia (R01878, EC 3.5.4.5). Catalysed by cytidine deaminase: MUG87_08055, MUG87_14130.
Cytidine <=> Cytosine. Cytidine + Orthophosphate <=> Cytosine + alpha-D-Ribose 1-phosphate (R02296, EC 2.4.2.2). Catalysed by pyrimidine-nucleoside phosphorylase: MUG87_07075.
CMP <=> Cytidine. ATP + Cytidine <=> ADP + CMP (R00513, EC 2.7.1.48). Catalysed by uridine kinase: udk (MUG87_08385), MUG87_18295.
CMP <=> Cytidine. UTP + Cytidine <=> UDP + CMP (R00516). Catalysed by uridine kinase: udk, MUG87_18295.
CMP <=> Cytidine. GTP + Cytidine <=> GDP + CMP (R00517, EC 2.7.1.48). Catalysed by uridine kinase: udk, MUG87_18295.
CMP <=> Cytidine. dATP + Cytidine <=> dADP + CMP (R01548). Catalysed by uridine kinase: udk, MUG87_18295.
CMP <=> Cytidine. dGTP + Cytidine <=> dGDP + CMP (R02091). Catalysed by uridine kinase: udk, MUG87_18295.
CMP <=> Cytidine. dCTP + Cytidine <=> dCDP + CMP (R02371). Catalysed by uridine kinase: udk, MUG87_18295.
CMP <=> Cytidine. dUTP + Cytidine <=> dUDP + CMP (R02372). Catalysed by uridine kinase: udk, MUG87_18295.
CDP <=> CMP. ATP + CMP <=> ADP + CDP (R00512, EC 2.7.4.25). Catalysed by CMP/dCMP kinase: cmk (MUG87_05035).
dUDP <=> dUMP. ATP + dUMP <=> ADP + dUDP (R02098, EC 2.7.4.9). Catalysed by dTMP kinase: tmk.
dUMP <=> dCMP. dCMP + H2O <=> dUMP + Ammonia (R01663, EC 3.5.4.12). Catalysed by dCMP deaminase: MUG87_08180.
L-Lysine <=> (3S)-3,6-Diaminohexanoate (R00461, EC 5.4.3.2). Catalysed by lysine 2,3-aminomutase: ablA (MUG87_02015), ablA (MUG87_02760).
D-Lysine <=> 6-Amino-2-oxohexanoate. D-Lysine + 2-Oxo acid <=> 6-Amino-2-oxohexanoate + D-Amino acid (R02851, EC 2.6.1.21). Catalysed by D-alanine transaminase: dat.
L-Serine <=> Dehydroalanine. L-Serine <=> Dehydroalanine + H2O (R00590, EC 4.3.1.17). Catalysed by L-serine dehydratase: sdaAA, sdaAB.
L-Serine <=> 5,10-Methylenetetrahydromethanopterin. L-Serine + 5,6,7,8-Tetrahydromethanopterin <=> 5,10-Methylenetetrahydromethanopterin + Glycine + H2O (R09099, EC 2.1.2.1). Catalysed by glycine hydroxymethyltransferase: MUG87_11650.
Chitin <=> N-Acetyl-D-glucosamine. Chitin + H2O <=> N-Acetyl-D-glucosamine + Chitin (R01206, EC 3.2.1.14). Catalysed by chitinase: MUG87_19400.
Chitin <=> Chitobiose. Chitin + H2O <=> Chitobiose + Chitin (R02334, EC 3.2.1.14). Catalysed by chitinase: MUG87_19400.
Chitobiose <=> N-Acetyl-D-glucosamine. Chitobiose + H2O <=> 2 N-Acetyl-D-glucosamine (R00022, EC 3.2.1.52). Catalysed by beta-N-acetylhexosaminidase: nagZ (MUG87_17970).
Uroporphyrinogen I <=> Coproporphyrinogen I. Uroporphyrinogen I <=> Coproporphyrinogen I + 4 CO2 (R04972, EC 4.1.1.37). Catalysed by uroporphyrinogen decarboxylase: hemE.
Heme <=> Heme O. Heme + H2O + trans,trans-Farnesyl diphosphate <=> Heme O + Diphosphate (R07411, EC 2.5.1.141). Catalysed by heme o synthase: cyoE (MUG87_04255).
L-Proline <=> Hydroxyproline. L-Proline + 2-Oxoglutarate + Oxygen <=> Hydroxyproline + Succinate + CO2 (R01252, EC 1.14.11.2). Catalysed by prolyl 4-hydroxylase: MUG87_14750.
Hydroxyproline <=> L-1-Pyrroline-3-hydroxy-5-carboxylate. Hydroxyproline + NAD+ <=> L-1-Pyrroline-3-hydroxy-5-carboxylate + NADH + H+ (R03291, EC 1.5.1.2). Catalysed by pyrroline-5-carboxylate reductase: proI.
Hydroxyproline <=> L-1-Pyrroline-3-hydroxy-5-carboxylate. Hydroxyproline + NADP+ <=> L-1-Pyrroline-3-hydroxy-5-carboxylate + NADPH + H+ (R03293, EC 1.5.1.2). Catalysed by pyrroline-5-carboxylate reductase: proI.
alpha-D-Ribose 1-phosphate <=> D-Ribose 5-phosphate (R01057, EC 5.4.2.2, 5.4.2.7). Catalysed by phosphoglucomutase: MUG87_16305; phosphopentomutase: deoB (MUG87_07085).
UMP <=> UTP. UTP + H2O <=> UMP + Diphosphate (R00662, EC 3.6.1.-). Catalysed by nucleoside triphosphate pyrophosphatase: MUG87_08705.
UMP <=> Uridine. UMP + H2O <=> Uridine + Orthophosphate (R00963, EC 3.1.3.5). Catalysed by 5'-nucleotidase: MUG87_07145.
UMP <=> Uracil. UMP + Diphosphate <=> Uracil + 5-Phospho-alpha-D-ribose 1-diphosphate (R00966, EC 2.4.2.9). Catalysed by uracil phosphoribosyltransferase: upp (MUG87_11645); pyrimidine operon attenuation protein / uracil phosphoribosyltransferase: pyrR (MUG87_06220).
UMP <=> Uridine. UTP + Uridine <=> UDP + UMP (R00967). Catalysed by uridine kinase: udk, MUG87_18295.
UMP <=> Uridine. GTP + Uridine <=> GDP + UMP (R00968, EC 2.7.1.48). Catalysed by uridine kinase: udk, MUG87_18295.
UMP <=> Uridine. ITP + Uridine <=> IDP + UMP (R00970). Catalysed by uridine kinase: udk, MUG87_18295.
UMP <=> Uridine. dGTP + Uridine <=> dGDP + UMP (R01880). Catalysed by uridine kinase: udk, MUG87_18295.
UMP <=> Uridine. dTTP + Uridine <=> dTDP + UMP (R02097). Catalysed by uridine kinase: udk, MUG87_18295.
UMP <=> Uridine. dCTP + Uridine <=> dCDP + UMP (R02327). Catalysed by uridine kinase: udk, MUG87_18295.
UMP <=> Uridine. dUTP + Uridine <=> dUDP + UMP (R02332). Catalysed by uridine kinase: udk, MUG87_18295.
Thiamin diphosphate <=> Thiamin monophosphate. Thiamin diphosphate + H2O <=> Thiamin monophosphate + Orthophosphate (R00615, EC 3.6.1.-). Catalysed by ribosome biogenesis GTPase / thiamine phosphate phosphatase: rsgA.
Thiamin diphosphate <=> Thiamin triphosphate. Thiamin diphosphate + ADP <=> Thiamin triphosphate + AMP (R11319, EC 2.7.4.3). Catalysed by adenylate kinase: MUG87_13330.
Inositol 1-phosphate <=> myo-Inositol. Inositol 1-phosphate + H2O <=> myo-Inositol + Orthophosphate (R01185, EC 3.1.3.25). Catalysed by myo-inositol-1(or 4)-monophosphatase: MUG87_06570.
Links Menaquinol and Menaquinone. 2 Menaquinol + Oxygen + n H+ <=> 2 Menaquinone + 2 H2O + n H+ (R09492, EC 7.1.1.5). Catalysed by cytochrome aa3-600 menaquinol oxidase subunit II: qoxA (MUG87_16035); cytochrome aa3-600 menaquinol oxidase subunit I: qoxB (MUG87_16030); cytochrome aa3-600 menaquinol oxidase subunit III: qoxC (MUG87_16025); cytochrome aa3-600 menaquinol oxidase subunit IV: qoxD (MUG87_16020).
2-Polyprenyl-6-methoxy-1,4-benzoquinone <=> 2-Polyprenyl-3-methyl-6-methoxy-1,4-benzoquinone. 2-Polyprenyl-6-methoxy-1,4-benzoquinone + S-Adenosyl-L-methionine <=> 2-Polyprenyl-3-methyl-6-methoxy-1,4-benzoquinone + S-Adenosyl-L-homocysteine (R08774). Catalysed by demethylmenaquinone methyltransferase / 2-methoxy-6-polyprenyl-1,4-benzoquinol methylase: MUG87_04945.
Links Ubiquinol and Ubiquinone. 2 Ubiquinol + Oxygen + 4 H+ <=> 2 Ubiquinone + 2 H2O + 4 H+ (R11325, EC 7.1.1.7). Catalysed by cytochrome bd ubiquinol oxidase subunit I: MUG87_10995, MUG87_18790; cytochrome bd ubiquinol oxidase subunit II: MUG87_11000, MUG87_18795.
L-Homocysteine <=> Hydrogen sulfide. L-Homocysteine + H2O <=> Hydrogen sulfide + Ammonia + 2-Oxobutanoate (R01283, EC 4.4.1.2). Catalysed by cystathionine gamma-lyase / homocysteine desulfhydrase: MUG87_08350.
meso-2,6-Diaminoheptanedioate <=> UDP-N-acetylmuramoyl-L-alanyl-gamma-D-glutamyl-meso-2,6-diaminopimelate. ATP + UDP-N-acetylmuramoyl-L-alanyl-D-glutamate + meso-2,6-Diaminoheptanedioate <=> ADP + Orthophosphate + UDP-N-acetylmuramoyl-L-alanyl-gamma-D-glutamyl-meso-2,6-diaminopimelate (R02788, EC 6.3.2.13). Catalysed by UDP-N-acetylmuramoyl-L-alanyl-D-glutamate--2,6-diaminopimelate ligase: MUG87_06345.
UDP-N-acetylmuramoyl-L-alanyl-gamma-D-glutamyl-meso-2,6-diaminopimelate <=> UDP-N-acetylmuramoyl-L-alanyl-D-glutamyl-6-carboxy-L-lysyl-D-alanyl-D-alanine. ATP + UDP-N-acetylmuramoyl-L-alanyl-gamma-D-glutamyl-meso-2,6-diaminopimelate + D-Alanyl-D-alanine <=> ADP + Orthophosphate + UDP-N-acetylmuramoyl-L-alanyl-D-glutamyl-6-carboxy-L-lysyl-D-alanyl-D-alanine (R04617, EC 6.3.2.10). Catalysed by UDP-N-acetylmuramoyl-tripeptide--D-alanyl-D-alanine ligase: MUG87_13665.
UDP-N-acetylmuramoyl-L-alanyl-D-glutamyl-6-carboxy-L-lysyl-D-alanyl-D-alanine <=> Undecaprenyl-diphospho-N-acetylmuramoyl-L-alanyl-D-glutamyl-meso-2,6-diaminopimeloyl-D-alanyl-D-alanine. UDP-N-acetylmuramoyl-L-alanyl-D-glutamyl-6-carboxy-L-lysyl-D-alanyl-D-alanine + di-trans,poly-cis-Undecaprenyl phosphate <=> UMP + Undecaprenyl-diphospho-N-acetylmuramoyl-L-alanyl-D-glutamyl-meso-2,6-diaminopimeloyl-D-alanyl-D-alanine (R05630, EC 2.7.8.13). Catalysed by phospho-N-acetylmuramoyl-pentapeptide-transferase: mraY (MUG87_06340).
Undecaprenyl-diphospho-N-acetylmuramoyl-L-alanyl-D-glutamyl-meso-2,6-diaminopimeloyl-D-alanyl-D-alanine <=> Undecaprenyl-diphospho-N-acetylmuramoyl-(N-acetylglucosamine)-L-alanyl-D-glutamyl-meso-2,6-diaminopimeloyl-D-alanyl-D-alanine. Undecaprenyl-diphospho-N-acetylmuramoyl-L-alanyl-D-glutamyl-meso-2,6-diaminopimeloyl-D-alanyl-D-alanine + UDP-N-acetyl-alpha-D-glucosamine <=> Undecaprenyl-diphospho-N-acetylmuramoyl-(N-acetylglucosamine)-L-alanyl-D-glutamyl-meso-2,6-diaminopimeloyl-D-alanyl-D-alanine + UDP (R05032, EC 2.4.1.227). Catalysed by UDP-N-acetylglucosamine--N-acetylmuramyl-(pentapeptide) pyrophosphoryl-undecaprenol N-acetylglucosamine transferase: MUG87_07835.
Sucrose <=> D-Glucose + D-Fructose. Sucrose + H2O <=> D-Fructose + D-Glucose (R00801, EC 3.2.1.10, 3.2.1.20, 3.2.1.26). Catalysed by oligo-1,6-glucosidase: MUG87_03375; alpha-glucosidase: MUG87_03370; beta-fructofuranosidase: MUG87_14725.
Cellobiose <=> D-Glucose. Cellobiose + H2O <=> 2 D-Glucose (R00306, EC 3.2.1.21). Catalysed by beta-glucosidase: MUG87_13900.
Cellodextrin <=> Cellobiose. Cellodextrin + (n-2) H2O <=> (n-2) D-Glucose + Cellobiose (R02887, EC 3.2.1.21). Catalysed by beta-glucosidase: MUG87_13900.
beta-D-Glucoside <=> D-Glucose. beta-D-Glucoside + H2O <=> D-Glucose + ROH (R03527, EC 3.2.1.21). Catalysed by beta-glucosidase: MUG87_13900.
D-Glucuronolactone <=> D-Glucarate. D-Glucuronolactone + NAD+ + 2 H2O <=> D-Glucarate + NADH + H+ (R02957, EC 1.2.1.3). Catalysed by aldehyde dehydrogenase (NAD+): MUG87_00120, MUG87_03420.
O-Succinyl-L-homoserine <=> 2-Oxobutanoate. O-Succinyl-L-homoserine + H2O <=> 2-Oxobutanoate + Succinate + Ammonia (R00999, EC 2.5.1.48). Catalysed by cystathionine gamma-synthase: MUG87_07850.
O-Succinyl-L-homoserine <=> L-Homocysteine. O-Succinyl-L-homoserine + Hydrogen sulfide <=> L-Homocysteine + Succinate (R01288, EC 2.5.1.48). Catalysed by cystathionine gamma-synthase: MUG87_07850.
Indole-3-acetaldehyde <=> Indole-3-acetate. Indole-3-acetaldehyde + NAD+ + H2O <=> Indole-3-acetate + NADH + H+ (R02678, EC 1.2.1.3). Catalysed by aldehyde dehydrogenase (NAD+): MUG87_00120, MUG87_03420.
L-Formylkynurenine <=> Formylanthranilate. L-Formylkynurenine + H2O <=> Formylanthranilate + L-Alanine (R03936, EC 3.7.1.3). Catalysed by kynureninase: kynU.
Formylanthranilate <=> Anthranilate. Formylanthranilate + H2O <=> Formate + Anthranilate (R00988, EC 3.5.1.9). Catalysed by arylformamidase: kynB.
Anthranilate <=> L-Kynurenine. L-Kynurenine + H2O <=> Anthranilate + L-Alanine (R00987, EC 3.7.1.3). Catalysed by kynureninase: kynU.
3-Hydroxyanthranilate <=> Cinnavalininate. 2 3-Hydroxyanthranilate + 4 Oxygen <=> Cinnavalininate + 2 Superoxide + 2 Hydrogen peroxide + 2 H+ (R02670, EC 1.11.1.21). Catalysed by catalase-peroxidase: katG.
Nicotinate D-ribonucleotide <=> Nicotinate. Nicotinate D-ribonucleotide + Diphosphate + ADP + Orthophosphate <=> Nicotinate + 5-Phospho-alpha-D-ribose 1-diphosphate + ATP + H2O + H+ (R01724, EC 6.3.4.21). Catalysed by nicotinate phosphoribosyltransferase: MUG87_09680, MUG87_19365.
Nicotinate D-ribonucleotide <=> Nicotinate D-ribonucleoside. Nicotinate D-ribonucleotide + H2O <=> Nicotinate D-ribonucleoside + Orthophosphate (R03346, EC 3.1.3.5). Catalysed by 5'-nucleotidase: MUG87_07145.
Nicotinate D-ribonucleoside <=> Nicotinate. Nicotinate D-ribonucleoside + Orthophosphate <=> Nicotinate + alpha-D-Ribose 1-phosphate + H+ (R02295, EC 2.4.2.1). Catalysed by purine-nucleoside phosphorylase: MUG87_07080; purine-nucleoside phosphorylase: deoD.
NAD+ <=> NADP+. ATP + NAD+ <=> ADP + NADP+ (R00104, EC 2.7.1.23). Catalysed by NAD+ kinase: MUG87_09540, MUG87_17240.
NAD+ <=> Nicotinamide. NAD+ + Histone N6-acetyl-L-lysine + H2O <=> Nicotinamide + Histone-L-lysine + O-Acetyl-ADP-ribose + H+ (R10633, EC 2.3.1.286). Catalysed by NAD-dependent protein deacetylase/lipoamidase: MUG87_00040.
NAD+ <=> Nicotinamide. NAD+ + Protein N6-acetyl-L-lysine + H2O <=> Nicotinamide + Protein lysine + O-Acetyl-ADP-ribose + H+ (R10634, EC 2.3.1.286). Catalysed by NAD-dependent protein deacetylase/lipoamidase: MUG87_00040.
dGDP <=> dGTP. dGTP + Pyruvate <=> dGDP + Phosphoenolpyruvate (R01858, EC 2.7.1.40). Catalysed by pyruvate kinase: pyk.
dGDP <=> dGMP. ATP + dGMP <=> ADP + dGDP (R02090, EC 2.7.4.8). Catalysed by guanylate kinase: gmk.
dCDP <=> dCMP. ATP + dCMP <=> ADP + dCDP (R01665, EC 2.7.4.25). Catalysed by CMP/dCMP kinase: cmk.
4-Methyl-2-oxopentanoate <=> L-Leucine. L-Leucine + H2O + NAD+ <=> 4-Methyl-2-oxopentanoate + Ammonia + NADH + H+ (R01088, EC 1.4.1.9). Catalysed by leucine dehydrogenase: bcd.
Links Enzyme N6-(lipoyl)lysine + 4-Methyl-2-oxopentanoate and [Dihydrolipoyllysine-residue (2-methylpropanoyl)transferase] S-(3-methylbutanoyl)dihydrolipoyllysine. 4-Methyl-2-oxopentanoate + Enzyme N6-(lipoyl)lysine <=> [Dihydrolipoyllysine-residue (2-methylpropanoyl)transferase] S-(3-methylbutanoyl)dihydrolipoyllysine + CO2 (R01702, EC 1.2.4.4). Catalysed by 2-oxoisovalerate dehydrogenase E1 component subunit alpha: MUG87_07425; 2-oxoisovalerate dehydrogenase E1 component subunit beta: bfmBAB.
L-Alanine <=> Pyruvate. L-Alanine + NAD+ + H2O <=> Pyruvate + Ammonia + NADH + H+ (R00396, EC 1.4.1.1). Catalysed by alanine dehydrogenase: ald (MUG87_09480), ald (MUG87_15815).
L-Alanine <=> D-Alanine (R00401, EC 5.1.1.1). Catalysed by alanine racemase: alr (MUG87_13690).
2,3-Dihydroxytoluene <=> 2-Hydroxy-6-keto-2,4-heptadienoate. 2,3-Dihydroxytoluene + Oxygen <=> 2-Hydroxy-6-keto-2,4-heptadienoate (R04089, EC 1.13.11.2). Catalysed by catechol 2,3-dioxygenase: MUG87_02365.
N(omega)-Hydroxyarginine <=> Nitric oxide. 2 N(omega)-Hydroxyarginine + Reduced flavodoxin + 2 Oxygen <=> 2 L-Citrulline + 2 Nitric oxide + Oxidized flavodoxin + 2 H2O (R11713, EC 1.14.14.47). Catalysed by nitric-oxide synthase, bacterial: MUG87_15685.
D-Arginine <=> 5-Guanidino-2-oxopentanoate. D-Arginine + 2-Oxo acid <=> 5-Guanidino-2-oxopentanoate + D-Amino acid (R02924, EC 2.6.1.21). Catalysed by D-alanine transaminase: dat.
L-Arginine <=> N(omega)-Hydroxyarginine. 2 L-Arginine + 2 Reduced flavodoxin + 2 Oxygen <=> 2 N(omega)-Hydroxyarginine + 2 Oxidized flavodoxin + 2 H2O (R11712, EC 1.14.14.47). Catalysed by nitric-oxide synthase, bacterial: MUG87_15685.
L-Citrulline <=> L-Arginine. 2 L-Arginine + 3 Reduced flavodoxin + 4 Oxygen <=> 2 L-Citrulline + 2 Nitric oxide + 3 Oxidized flavodoxin + 4 H2O (R11711, EC 1.14.14.47). Catalysed by nitric-oxide synthase, bacterial: MUG87_15685.
Indole <=> L-Tryptophan. L-Serine + Indole <=> L-Tryptophan + H2O (R00674, EC 4.2.1.20). Catalysed by tryptophan synthase alpha chain: trpA; tryptophan synthase beta chain: trpB.
Pyridoxamine phosphate <=> Pyridoxamine. ATP + Pyridoxamine <=> ADP + Pyridoxamine phosphate (R02493, EC 2.7.1.35). Catalysed by pyridoxine kinase: pdxK.
D-Glucono-1,5-lactone <=> beta-D-Glucose. beta-D-Glucose + NAD+ <=> D-Glucono-1,5-lactone + NADH + H+ (R01520, EC 1.1.1.47). Catalysed by glucose 1-dehydrogenase: MUG87_03690.
D-Glucono-1,5-lactone <=> beta-D-Glucose. beta-D-Glucose + NADP+ <=> D-Glucono-1,5-lactone + NADPH + H+ (R01521, EC 1.1.1.47). Catalysed by glucose 1-dehydrogenase: MUG87_03690.
D-Gluconic acid <=> 6-Phospho-D-gluconate. ATP + D-Gluconic acid <=> ADP + 6-Phospho-D-gluconate (R01737, EC 2.7.1.12). Catalysed by gluconokinase: gntK (MUG87_14935).
O-Phospho-L-serine <=> L-Cysteine. O-Phospho-L-serine + Hydrogen sulfide <=> L-Cysteine + Orthophosphate (R07274, EC 2.5.1.47). Catalysed by cysteine synthase: cysK.
Thiamine <=> 5-(2-Hydroxyethyl)-4-methylthiazole + 4-Amino-5-hydroxymethyl-2-methylpyrimidine. Thiamine + H2O <=> 4-Amino-5-hydroxymethyl-2-methylpyrimidine + 5-(2-Hydroxyethyl)-4-methylthiazole + H+ (R02133, EC 3.5.99.2). Catalysed by thiaminase (transcriptional activator TenA): tenA (MUG87_16215).
4-Amino-5-aminomethyl-2-methylpyrimidine <=> 4-Amino-5-hydroxymethyl-2-methylpyrimidine. 4-Amino-5-aminomethyl-2-methylpyrimidine + H2O <=> 4-Amino-5-hydroxymethyl-2-methylpyrimidine + Ammonia (R09993, EC 3.5.99.2). Catalysed by thiaminase (transcriptional activator TenA): tenA.
Thymine <=> Thymidine. Thymidine + Orthophosphate <=> Thymine + 2-Deoxy-D-ribose 1-phosphate (R01570, EC 2.4.2.2). Catalysed by pyrimidine-nucleoside phosphorylase: MUG87_07075.
Thymidine <=> dTMP. ATP + Thymidine <=> ADP + dTMP (R01567, EC 2.7.1.21). Catalysed by thymidine kinase: MUG87_11770.
dTTP <=> dTMP. dTTP + H2O <=> dTMP + Diphosphate (R11323, EC 3.6.1.-). Catalysed by nucleoside triphosphate pyrophosphatase: MUG87_08705.
Thymidine <=> dTMP. dTMP + H2O <=> Thymidine + Orthophosphate (R01569, EC 3.1.3.5). Catalysed by 5'-nucleotidase: MUG87_07145.
7,8-Diaminononanoate <=> 8-Amino-7-(carboxyamino)nonanoate. 7,8-Diaminononanoate + CO2 <=> 8-Amino-7-(carboxyamino)nonanoate (R12933, EC 6.3.3.3). Catalysed by dethiobiotin synthetase: bioD.
3-Hydroxypimeloyl-CoA <=> 3-Oxopimeloyl-CoA. 3-Hydroxypimeloyl-CoA + NAD+ <=> 3-Oxopimeloyl-CoA + NADH + H+ (R05305, EC 1.1.1.35). Catalysed by 3-hydroxyacyl-CoA dehydrogenase: MUG87_10550.
3-Oxopimeloyl-CoA <=> Glutaryl-CoA. 3-Oxopimeloyl-CoA + CoA <=> Glutaryl-CoA + Acetyl-CoA (R05586, EC 2.3.1.16). Catalysed by acetyl-CoA acyltransferase: MUG87_05355, MUG87_10545.
Biotin <=> Biotinyl-5'-AMP. ATP + Biotin <=> Diphosphate + Biotinyl-5'-AMP (R01074, EC 6.3.4.15). Catalysed by BirA family transcriptional regulator, biotin operon repressor / biotin---[acetyl-CoA-carboxylase] ligase: MUG87_04810.
Biotinyl-5'-AMP <=> Holo-[carboxylase]. Biotinyl-5'-AMP + Apo-[carboxylase] <=> AMP + Holo-[carboxylase] (R05145, EC 6.3.4.15). Catalysed by BirA family transcriptional regulator, biotin operon repressor / biotin---[acetyl-CoA-carboxylase] ligase: MUG87_04810.
HCO3- <=> CO2. HCO3- + H+ <=> CO2 + H2O (R10092, EC 4.2.1.1). Catalysed by carbonic anhydrase: MUG87_09955; carbonic anhydrase: MUG87_02825; carbonic anhydrase: MUG87_09855.
Starch <=> Dextrin. Starch <=> Dextrin + Maltose (R02112, EC 3.2.1.1, 3.2.1.133). Catalysed by alpha-amylase: amyS (MUG87_02895); cyclomaltodextrinase / maltogenic alpha-amylase / neopullulanase: MUG87_16955.
Cyclomaltodextrin <=> Maltodextrin. Cyclomaltodextrin + H2O <=> Maltodextrin (R03122, EC 3.2.1.54). Catalysed by cyclomaltodextrinase / maltogenic alpha-amylase / neopullulanase: MUG87_16955.
Maltodextrin <=> Maltose. Maltodextrin + H2O <=> Maltose (R11262, EC 3.2.1.1, 3.2.1.133). Catalysed by alpha-amylase: amyS; cyclomaltodextrinase / maltogenic alpha-amylase / neopullulanase: MUG87_16955.
Maltose <=> D-Glucose. Maltose + H2O <=> 2 D-Glucose (R00028, EC 3.2.1.20). Catalysed by alpha-glucosidase: MUG87_03370.
Maltose <=> D-Glucose. Maltose + Orthophosphate <=> D-Glucose + beta-D-Glucose 1-phosphate (R01555, EC 2.4.1.8). Catalysed by maltose phosphorylase: MUG87_16985.
Tetrahydrobiopterin <=> 4a-Hydroxytetrahydrobiopterin. L-Phenylalanine + Tetrahydrobiopterin + Oxygen <=> L-Tyrosine + 4a-Hydroxytetrahydrobiopterin (R07211, EC 1.14.16.1). Catalysed by phenylalanine-4-hydroxylase: MUG87_16050.
4a-Hydroxytetrahydrobiopterin <=> Dihydrobiopterin. 4a-Hydroxytetrahydrobiopterin <=> Dihydrobiopterin + H2O (R04734, EC 4.2.1.96). Catalysed by 4a-hydroxytetrahydrobiopterin dehydratase: MUG87_16045.
Tetrahydrobiopterin <=> 7,8-Dihydrobiopterin. Tetrahydrobiopterin + NADP+ <=> 7,8-Dihydrobiopterin + NADPH + H+ (R11765, EC 1.5.1.3). Catalysed by dihydrofolate reductase: MUG87_01545.
Naringenin <=> Naringenin 7-O-beta-D-glucoside. Naringenin 7-O-beta-D-glucoside + H2O <=> Naringenin + beta-D-Glucose (R13081, EC 3.2.1.21). Catalysed by beta-glucosidase: MUG87_13900.
(S)-4-Hydroxymandelonitrile <=> Dhurrin. Dhurrin + H2O <=> (S)-4-Hydroxymandelonitrile + beta-D-Glucose (R10035, EC 3.2.1.21). Catalysed by beta-glucosidase: MUG87_13900.
N-Acylsphingosine <=> Glucosylceramide. Glucosylceramide + H2O <=> D-Glucose + N-Acylsphingosine (R01498, EC 3.2.1.45). Catalysed by glucosylceramidase: MUG87_13905.
Reduced FMN <=> FMN. Reduced FMN + NADP+ <=> FMN + NADPH + H+ (R05706, EC 1.5.1.38). Catalysed by FMN reductase: ssuE; FMN reductase (NADPH): nfsA (MUG87_03110).
Propanoate <=> Propanoyl-CoA. ATP + Propanoate + CoA <=> AMP + Diphosphate + Propanoyl-CoA (R00925, EC 6.2.1.1). Catalysed by acetyl-CoA synthetase: MUG87_09550, acsA.
Propanoate <=> Propanoyl phosphate. ATP + Propanoate <=> ADP + Propanoyl phosphate (R01353, EC 2.7.2.1). Catalysed by acetate kinase: MUG87_09515.
D-Tagatose 6-phosphate <=> D-Tagatose 1,6-bisphosphate. D-Tagatose 6-phosphate + ATP <=> D-Tagatose 1,6-bisphosphate + ADP (R03236, EC 2.7.1.11). Catalysed by 6-phosphofructokinase 1: pfkA.
D-Tagatose 6-phosphate <=> D-Tagatose 1,6-bisphosphate. CTP + D-Tagatose 6-phosphate <=> CDP + D-Tagatose 1,6-bisphosphate (R03237, EC 2.7.1.11). Catalysed by 6-phosphofructokinase 1: pfkA.
D-Tagatose 6-phosphate <=> D-Tagatose 1,6-bisphosphate. UTP + D-Tagatose 6-phosphate <=> UDP + D-Tagatose 1,6-bisphosphate (R03238, EC 2.7.1.11). Catalysed by 6-phosphofructokinase 1: pfkA.
D-Tagatose 6-phosphate <=> D-Tagatose 1,6-bisphosphate. ITP + D-Tagatose 6-phosphate <=> IDP + D-Tagatose 1,6-bisphosphate (R03239, EC 2.7.1.11). Catalysed by 6-phosphofructokinase 1: pfkA.
myo-Inositol 4-phosphate <=> myo-Inositol. myo-Inositol 4-phosphate + H2O <=> myo-Inositol + Orthophosphate (R01186, EC 3.1.3.25). Catalysed by myo-inositol-1(or 4)-monophosphatase: MUG87_06570.
4-Aminobutyraldehyde <=> 4-Aminobutanoate. 4-Aminobutyraldehyde + NADP+ + H2O <=> 4-Aminobutanoate + NADPH + H+ (R01986, EC 1.2.1.3). Catalysed by aldehyde dehydrogenase (NAD+): MUG87_00120, MUG87_03420.
4-Aminobutyraldehyde <=> 4-Aminobutanoate. 4-Aminobutyraldehyde + NAD+ + H2O <=> 4-Aminobutanoate + NADH + H+ (R02549, EC 1.2.1.3). Catalysed by aldehyde dehydrogenase (NAD+): MUG87_00120, MUG87_03420.

This pathway is Metabolic pathways - Ectobacillus sp. JY-23.
KEGG pathway ecto01100
